AGORA2 Lactobacillus gasseri CECT 5714: Butanoate metabolism
Organism: Lactobacillus gasseri CECT 5714
3 reactions and 2 genes.
Reactions are grouped by the subsystem they have in other AGORA2 strains.

1. (E)-Glutaconate CoA-transferase (2-hydroxyglutarate), EC 2.8.3.12
   2-hydroxyglutarate + Acetyl-CoA + proton <=> 2-hydroxyglutaryl-CoA + Acetate  (cytoplasm)
   Genes: WP_003647862.1

2. (E)-Glutaconate CoA-transferase
   Acetyl-CoA + Glutaconic acid + proton <=> Acetate + Glutaconoyl-CoA  (cytoplasm)
   Genes: WP_003647862.1

3. succinate-semialdehyde dehydrogenase (NAD), reversible, EC 1.2.1.16, 1.2.1.24
   Water + Nicotinamide adenine dinucleotide + Succinic semialdehyde <=> 2 proton + Nicotinamide adenine dinucleotide - reduced + Succinate  (cytoplasm)
   Genes: A131_RS08085

Genes: WP_003647862.1, A131_RS08085